A KEGG organism pathway
Organism: Listeria monocytogenes EGD-e (serotype 1/2a) (Prokaryotes > Bacteria > Bacilli > Listeria)
Derived from the reference map by orthology, which does not show that the pathway is active here.

Reactions
* di-trans,poly-cis-Undecaprenyl diphosphate => di-trans,poly-cis-Undecaprenyl phosphate. di-trans,poly-cis-Undecaprenyl diphosphate + H2O <=> di-trans,poly-cis-Undecaprenyl phosphate + Orthophosphate (R05627, EC 3.6.1.27). Catalysed by undecaprenyl-diphosphatase: lmo1623, lmo2017.
* D-Alanine + (DAG)1 (Glc)2 (GlcNAc)1 (Gro)2 (*)1 (P)2 => (Ala)1 (DAG)1 (Glc)2 (GlcNAc)1 (Gro)2 (*)1 (P)2. ATP + D-Alanine + G13185 <=> AMP + Diphosphate + G13186 (R12812, EC 6.1.1.13). Catalysed by D-alanine--poly(phosphoribitol) ligase subunit 1: dltA (lmo0974); membrane protein involved in D-alanine export: dltB (lmo0973); D-alanine transfer protein: dltD (lmo0971); D-alanine--poly(phosphoribitol) ligase subunit 2: dltC (lmo0972).
* UDP-D-galactose + di-trans,poly-cis-Undecaprenyl phosphate => Und-P-Gal. UDP-D-galactose + di-trans,poly-cis-Undecaprenyl phosphate <=> UDP + Und-P-Gal (R12814). Catalysed by lipoteichoic acid polyisoprenyl-phosphate galactosyltransferase: lmo0933.
* Und-P-Gal + Polyglycerolphosphate lipoteichoic acid => (DAG)1 (Gal)2 (Glc)1 (Gro)2 (*)1 (P)2. n Und-P-Gal + Polyglycerolphosphate lipoteichoic acid <=> n di-trans,poly-cis-Undecaprenyl phosphate + G13192 (R12815). Catalysed by lipoteichoic acid galactosyltransferase: lmo0626.
* D-Alanine + (DAG)1 (Gal)2 (Glc)1 (Gro)2 (*)1 (P)2 => (Ala)1 (DAG)1 (Gal)2 (Glc)1 (Gro)2 (*)1 (P)2. ATP + D-Alanine + G13192 <=> AMP + Diphosphate + G13193 (R12904, EC 6.1.1.13). Catalysed by D-alanine--poly(phosphoribitol) ligase subunit 1: dltA; membrane protein involved in D-alanine export: dltB; D-alanine transfer protein: dltD; D-alanine--poly(phosphoribitol) ligase subunit 2: dltC.
* UDP-N-acetyl-D-glucosamine + di-trans,poly-cis-Undecaprenyl phosphate => N-Acetyl-alpha-D-glucosaminyl-diphospho-ditrans,octacis-undecaprenol. UDP-N-acetyl-D-glucosamine + di-trans,poly-cis-Undecaprenyl phosphate <=> N-Acetyl-alpha-D-glucosaminyl-diphospho-ditrans,octacis-undecaprenol + UMP (R12859, EC 2.7.8.33). Catalysed by UDP-GlcNAc:undecaprenyl-phosphate/decaprenyl-phosphate GlcNAc-1-phosphate transferase: lmo0959, lmo2519.
* N-Acetyl-alpha-D-glucosaminyl-diphospho-ditrans,octacis-undecaprenol + UDP-N-acetyl-D-mannosamine => N-Acetyl-beta-D-mannosaminyl-(1->4)-N-acetyl-alpha-D-glucosaminyl-diphospho-ditrans,octacis-undecaprenol. UDP-N-acetyl-D-mannosamine + N-Acetyl-alpha-D-glucosaminyl-diphospho-ditrans,octacis-undecaprenol <=> N-Acetyl-beta-D-mannosaminyl-(1->4)-N-acetyl-alpha-D-glucosaminyl-diphospho-ditrans,octacis-undecaprenol + UDP (R06129, EC 2.4.1.187). Catalysed by N-acetylglucosaminyldiphosphoundecaprenol N-acetyl-beta-D-mannosaminyltransferase: lmo2521.
* N-Acetyl-beta-D-mannosaminyl-(1->4)-N-acetyl-alpha-D-glucosaminyl-diphospho-ditrans,octacis-undecaprenol + CDP-glycerol => 4-O-[(2R)-1-Glycerophospho]-N-acetyl-beta-D-mannosaminyl-(1->4)-N-acetyl-alpha-D-glucosaminyl-diphospho-ditrans,octacis-undecaprenol. CDP-glycerol + N-Acetyl-beta-D-mannosaminyl-(1->4)-N-acetyl-alpha-D-glucosaminyl-diphospho-ditrans,octacis-undecaprenol <=> CMP + 4-O-[(2R)-1-Glycerophospho]-N-acetyl-beta-D-mannosaminyl-(1->4)-N-acetyl-alpha-D-glucosaminyl-diphospho-ditrans,octacis-undecaprenol (R12860, EC 2.7.8.44). Catalysed by teichoic acid glycerol-phosphate primase: tagB (lmo1088).
* D-Alanine + alpha-Glycosylated WTA => (Ala)1 (Glc)1 (GlcNAc)1 (Gro)2 (ManNAc)1 (*)1 (P)2 (PP-Und)1. ATP + D-Alanine + alpha-Glycosylated WTA <=> AMP + Diphosphate + G13180 (R12863, EC 6.1.1.13). Catalysed by D-alanine--poly(phosphoribitol) ligase subunit 1: dltA; membrane protein involved in D-alanine export: dltB; D-alanine transfer protein: dltD; D-alanine--poly(phosphoribitol) ligase subunit 2: dltC.
* CDP-ribitol + Und-PP-GlcNAc-ManNAc-GroP-RboP => PolyRboP-WTA. n CDP-ribitol + Und-PP-GlcNAc-ManNAc-GroP-RboP <=> n CMP + PolyRboP-WTA (R12865, EC 2.7.8.47). Catalysed by CDP-ribitol ribitolphosphotransferase / teichoic acid ribitol-phosphate polymerase: lmo1085, lmo1077.
* D-Alanine + beta-Glycosylated WTA => (Ala)1 (Glc)1 (GlcNAc)1 (Gro)1 (ManNAc)1 (Rib-ol)2 (*)1 (P)3 (PP-Und)1. ATP + D-Alanine + beta-Glycosylated WTA <=> AMP + Diphosphate + G13171 (R12867, EC 6.1.1.13). Catalysed by D-alanine--poly(phosphoribitol) ligase subunit 1: dltA; membrane protein involved in D-alanine export: dltB; D-alanine transfer protein: dltD; D-alanine--poly(phosphoribitol) ligase subunit 2: dltC.
* (GlcNAc)1 (Gro)2 (ManNAc)1 (P)2 (PP-Und)1 + CDP-ribitol => (GlcNAc)1 (Gro)2 (ManNAc)1 (Rib-ol)1 (*)1 (P)3 (PP-Und)1. n CDP-ribitol + G13172 <=> n CMP + G13173 (R12869, EC 2.7.8.14). Catalysed by CDP-ribitol ribitolphosphotransferase / teichoic acid ribitol-phosphate polymerase: lmo1085, lmo1077.
* D-Alanine + alpha-O-GlcNAcylated WTA => (Ala)1 (GlcNAc)2 (Gro)2 (ManNAc)1 (Rib-ol)1 (*)1 (P)3 (PP-Und)1. ATP + D-Alanine + alpha-O-GlcNAcylated WTA <=> AMP + Diphosphate + G13175 (R12871, EC 6.1.1.13). Catalysed by D-alanine--poly(phosphoribitol) ligase subunit 1: dltA; membrane protein involved in D-alanine export: dltB; D-alanine transfer protein: dltD; D-alanine--poly(phosphoribitol) ligase subunit 2: dltC.
* D-Alanine + beta-O-GlcNAcylated WTA => (Ala)1 (GlcNAc)2 (Gro)2 (ManNAc)1 (Rib-ol)1 (*)1 (P)3 (PP-Und)1. ATP + D-Alanine + beta-O-GlcNAcylated WTA <=> AMP + Diphosphate + G13177 (R12873, EC 6.1.1.13). Catalysed by D-alanine--poly(phosphoribitol) ligase subunit 1: dltA; membrane protein involved in D-alanine export: dltB; D-alanine transfer protein: dltD; D-alanine--poly(phosphoribitol) ligase subunit 2: dltC.
* D-Alanine + (GlcNAc)2 (Gro)2 (ManNAc)1 (Rib-ol)1 (*)1 (P)3 (PP-Und)1 => (Ala)1 (GlcNAc)2 (Gro)2 (ManNAc)1 (Rib-ol)1 (*)1 (P)3 (PP-Und)1. ATP + D-Alanine + G13178 <=> AMP + Diphosphate + G13179 (R12875, EC 6.1.1.13). Catalysed by D-alanine--poly(phosphoribitol) ligase subunit 1: dltA; membrane protein involved in D-alanine export: dltB; D-alanine transfer protein: dltD; D-alanine--poly(phosphoribitol) ligase subunit 2: dltC.
* Phosphatidylglycerol + Glc2-DAG => GroP-Glc2DAG. Phosphatidylglycerol + Glc2-DAG <=> 1,2-Diacyl-sn-glycerol + GroP-Glc2DAG (R12900, EC 2.7.8.20). Catalysed by lipoteichoic acid synthase: lmo0927.
* Phosphatidylglycerol + GroP-Glc2DAG => Polyglycerolphosphate lipoteichoic acid. n Phosphatidylglycerol + GroP-Glc2DAG <=> n 1,2-Diacyl-sn-glycerol + Polyglycerolphosphate lipoteichoic acid (R12901). Catalysed by lipoteichoic acid synthase: lmo0927.
* UDP-D-glucose + 1,2-Diacyl-sn-glycerol => alpha-Glc-DAG. UDP-D-glucose + 1,2-Diacyl-sn-glycerol <=> UDP + alpha-Glc-DAG (R12902, EC 2.4.1.337). Catalysed by 1,2-diacylglycerol 3-alpha-glucosyltransferase: lmo2555.
* UDP-D-galactose + alpha-Glc-DAG => GalGlc-DAG. UDP-D-galactose + alpha-Glc-DAG <=> UDP + GalGlc-DAG (R12903, EC 2.4.1.-). Catalysed by 1,2-diacylglycerol-3-alpha-glucose alpha-1,2-galactosyltransferase: lmo2554.
* Phosphatidylglycerol + GalGlc-DAG => GroP-Gal-Glc-DAG. Phosphatidylglycerol + GalGlc-DAG <=> 1,2-Diacyl-sn-glycerol + GroP-Gal-Glc-DAG (R12810). Catalysed by lipoteichoic acid primase: lmo0644.
* Phosphatidylglycerol + GroP-Gal-Glc-DAG => Polyglycerolphosphate lipoteichoic acid. n Phosphatidylglycerol + GroP-Gal-Glc-DAG <=> n 1,2-Diacyl-sn-glycerol + Polyglycerolphosphate lipoteichoic acid (R12813). Catalysed by lipoteichoic acid synthase: lmo0927.

Other genes on the map
* lmo0443: LytR family transcriptional regulator [K01005; EC 2.7.8.-]
* lmo1026: LytR protein [K01005; EC 2.7.8.-]
* lmo2518: LytR family transcriptional regulator [K01005; EC 2.7.8.-]

The pathway described above: Teichoic acid biosynthesis - Listeria monocytogenes EGD-e (serotype 1/2a)
KEGG pathway lmo00552
Class: Metabolism > Glycan biosynthesis and metabolism

Teichoic acids (TAs) are a class of cell surface glycopolymers found in the cell wall of Gram-positive bacteria. They are anionic polymers consisting of glycerol phosphate (GroP) or ribitol phosphate (RboP) repeat units linked by phosphodiester bonds. There are two types of teichoic acids: wall teichoic acid (WTA), which is attached to peptidoglycan by a disaccharide linkage unit, and lipoteichoic acid (LTA), which is attached to the plasma membrane by the Glc-DAG anchor. The repat units of both WTA and LTA may further be modified by glycosyl residues and/or D-alanine esters, generating structural variations.
